# Cysteine and methionine metabolism - Rhodococcus sp. D-6
KEGG pathway rhox00270
Organism: Rhodococcus sp. D-6 (Prokaryotes > Bacteria > Actinomycetota > Rhodococcus)
Derived from the reference map by orthology, which does not show that the pathway is active here.
Class: Metabolism > Amino acid metabolism

Methionine biosynthesis, aspartate => homoserine => methionine (module M00017, complete in this genome)
1) L-Aspartate => 4-Phospho-L-aspartate. ATP + L-Aspartate <=> ADP + 4-Phospho-L-aspartate (R00480, EC 2.7.2.4). Catalysed by aspartate kinase: RBB84_22965.
2) 4-Phospho-L-aspartate => L-Aspartate 4-semialdehyde. L-Aspartate 4-semialdehyde + Orthophosphate + NADP+ <=> 4-Phospho-L-aspartate + NADPH + H+ (R02291, EC 1.2.1.11). Catalysed by aspartate-semialdehyde dehydrogenase: RBB84_22970.
3) L-Aspartate 4-semialdehyde <=> L-Homoserine. L-Homoserine + NAD+ <=> L-Aspartate 4-semialdehyde + NADH + H+ (R01773, EC 1.1.1.3). Catalysed by homoserine dehydrogenase: RBB84_04110. Alternatively: L-Homoserine + NADP+ <=> L-Aspartate 4-semialdehyde + NADPH + H+ (R01775, EC 1.1.1.3). Catalysed by homoserine dehydrogenase: RBB84_04110.
4) L-Homoserine <=> O-Succinyl-L-homoserine. Succinyl-CoA + L-Homoserine <=> CoA + O-Succinyl-L-homoserine (R01777, EC 2.3.1.46). Catalysed by homoserine O-acetyltransferase/O-succinyltransferase: RBB84_12800, RBB84_17645.
5) O-Succinyl-L-homoserine => L-Cystathionine. O-Succinyl-L-homoserine + L-Cysteine <=> L-Cystathionine + Succinate (R03260, EC 2.5.1.48). Catalysed by cystathionine gamma-synthase: RBB84_01590.
6) From the product of step 3: L-Homoserine => O-Phospho-L-homoserine. ATP + L-Homoserine <=> ADP + O-Phospho-L-homoserine (R01771, EC 2.7.1.39). Catalysed by homoserine kinase: thrB (RBB84_04120).
7) O-Phospho-L-homoserine => L-Cystathionine. Reaction R13363. No gene is listed for this step.
8) L-Cystathionine => L-Homocysteine. L-Cystathionine + H2O <=> L-Homocysteine + Ammonia + Pyruvate (R01286, EC 4.4.1.13). Catalysed by cysteine-S-conjugate beta-lyase: RBB84_16050.
9) L-Homocysteine => L-Methionine. 5-Methyltetrahydrofolate + L-Homocysteine <=> Tetrahydrofolate + L-Methionine (R00946, EC 2.1.1.13). Catalysed by 5-methyltetrahydrofolate--homocysteine methyltransferase: metH (RBB84_08085). Alternatively: 5-Methyltetrahydropteroyltri-L-glutamate + L-Homocysteine <=> Tetrahydropteroyltri-L-glutamate + L-Methionine (R04405, EC 2.1.1.14). Catalysed by 5-methyltetrahydropteroyltriglutamate--homocysteine methyltransferase: metE (RBB84_14470), RBB84_15185.

Methionine degradation (module M00035, complete in this genome)
1) L-Methionine => S-Adenosyl-L-methionine. Orthophosphate + Diphosphate + S-Adenosyl-L-methionine <=> ATP + L-Methionine + H2O (R00177, EC 2.5.1.6). Catalysed by S-adenosylmethionine synthetase: metK (RBB84_06555).
2) S-Adenosyl-L-methionine => S-Adenosyl-L-homocysteine. S-Adenosyl-L-methionine + DNA cytosine <=> S-Adenosyl-L-homocysteine + 5-Methylcytosine in DNA (R04858, EC 2.1.1.37). Catalysed by DNA (cytosine-5)-methyltransferase 1: RBB84_03450, dcm (RBB84_22315).
3) S-Adenosyl-L-homocysteine => L-Homocysteine. S-Adenosyl-L-homocysteine + H2O <=> Adenosine + L-Homocysteine (R00192, EC 3.13.2.1). Catalysed by adenosylhomocysteinase: ahcY (RBB84_11525).
4) L-Serine + L-Homocysteine => L-Cystathionine. L-Serine + L-Homocysteine <=> L-Cystathionine + H2O (R01290, EC 4.2.1.22). Catalysed by cystathionine beta-synthase: RBB84_01585.

Cysteine biosynthesis, serine => cysteine (module M00021, complete in this genome)
1) L-Serine <=> O-Acetyl-L-serine. L-Serine + Acetyl-CoA <=> O-Acetyl-L-serine + CoA (R00586, EC 2.3.1.30). Catalysed by serine O-acetyltransferase: epsC (RBB84_16365).
2) O-Acetyl-L-serine + Hydrogen sulfide => L-Cysteine. O-Acetyl-L-serine + Hydrogen sulfide <=> L-Cysteine + Acetate (R00897, EC 2.5.1.47). Catalysed by cysteine synthase: RBB84_13990, cysK (RBB84_16370).

Further reactions
5'-Methylthioadenosine => 5-Methylthio-D-ribose. 5'-Methylthioadenosine + H2O <=> Adenine + 5-Methylthio-D-ribose (R01401, EC 3.2.2.9). Catalysed by adenosylhomocysteine nucleosidase: RBB84_10970.
5'-Methylthioadenosine => S-Methyl-5-thio-D-ribose 1-phosphate. 5'-Methylthioadenosine + Orthophosphate <=> Adenine + S-Methyl-5-thio-D-ribose 1-phosphate (R01402, EC 2.4.2.28). Catalysed by purine-nucleoside/S-methyl-5'-thioadenosine phosphorylase / adenosine deaminase: pgeF (RBB84_09640).
S-Adenosyl-L-homocysteine => S-Ribosyl-L-homocysteine. S-Adenosyl-L-homocysteine + H2O <=> S-Ribosyl-L-homocysteine + Adenine (R00194, EC 3.2.2.9). Catalysed by adenosylhomocysteine nucleosidase: RBB84_10970.
L-Cystathionine <=> L-Cysteine. L-Cystathionine + H2O <=> L-Cysteine + Ammonia + 2-Oxobutanoate (R01001, EC 4.4.1.1). Catalysed by cystathionine gamma-lyase: RBB84_10530.
Methanethiol => L-Methionine. O-Acetyl-L-homoserine + Methanethiol <=> L-Methionine + Acetate (R00651, EC 2.5.1.49). Catalysed by O-acetylhomoserine (thiol)-lyase: RBB84_17095.
L-Homoserine => O-Acetyl-L-homoserine. Acetyl-CoA + L-Homoserine <=> CoA + O-Acetyl-L-homoserine (R01776, EC 2.3.1.31). Catalysed by homoserine O-acetyltransferase/O-succinyltransferase: RBB84_12800, RBB84_17645.
O-Acetyl-L-homoserine => L-Homocysteine. O-Acetyl-L-homoserine + Hydrogen sulfide <=> L-Homocysteine + Acetate (R01287, EC 2.5.1.49). Catalysed by O-acetylhomoserine (thiol)-lyase: RBB84_17095.
O-Acetyl-L-homoserine => L-Homocysteine. O-Acetyl-L-homoserine + Thiosulfate + Thioredoxin + H+ <=> L-Homocysteine + Sulfite + Thioredoxin disulfide + Acetate (R02026). Catalysed by cystathionine gamma-synthase: RBB84_01590; O-acetylhomoserine (thiol)-lyase: RBB84_17095.
O-Acetyl-L-homoserine => L-Cystathionine. O-Acetyl-L-homoserine + L-Cysteine <=> L-Cystathionine + Acetate (R03217, EC 2.5.1.48). Catalysed by cystathionine gamma-synthase: RBB84_01590.
O-Succinyl-L-homoserine => 2-Oxobutanoate. O-Succinyl-L-homoserine + H2O <=> 2-Oxobutanoate + Succinate + Ammonia (R00999, EC 2.5.1.48). Catalysed by cystathionine gamma-synthase: RBB84_01590.
2-Oxobutanoate <=> (S)-2-Aminobutanoate. (S)-2-Aminobutanoate + 2-Oxoglutarate <=> 2-Oxobutanoate + L-Glutamate (R10991, EC 2.6.1.42). Catalysed by branched-chain amino acid aminotransferase: RBB84_09930.
(S)-2-Aminobutanoate => gamma-L-Glutamyl-L-2-aminobutyrate. ATP + L-Glutamate + (S)-2-Aminobutanoate <=> ADP + Orthophosphate + gamma-L-Glutamyl-L-2-aminobutyrate (R10993, EC 6.3.2.2). Catalysed by glutamate---cysteine ligase: egtA (RBB84_01270).
O-Succinyl-L-homoserine => L-Homocysteine. O-Succinyl-L-homoserine + Hydrogen sulfide <=> L-Homocysteine + Succinate (R01288, EC 2.5.1.48, 2.5.1.-). Catalysed by cystathionine gamma-synthase: RBB84_01590; O-succinylhomoserine sulfhydrylase: RBB84_15030.
L-Cysteine <=> Pyruvate. L-Cysteine + H2O <=> Hydrogen sulfide + Pyruvate + Ammonia (R00782, EC 4.4.1.1, 4.4.1.13). Catalysed by cystathionine gamma-lyase: RBB84_10530; cysteine-S-conjugate beta-lyase: RBB84_16050.
Mercaptopyruvate => 3-Mercaptolactate. 3-Mercaptolactate + NAD+ <=> Mercaptopyruvate + NADH + H+ (R03104, EC 1.1.1.27). Catalysed by L-lactate dehydrogenase: RBB84_06100.
Mercaptopyruvate => Pyruvate. Mercaptopyruvate + Thioredoxin <=> Hydrogen sulfide + Pyruvate + Thioredoxin disulfide (R03105, EC 2.8.1.2). Catalysed by thiosulfate/3-mercaptopyruvate sulfurtransferase: RBB84_03615, RBB84_03965, RBB84_12515, RBB84_22695, RBB84_24595.
L-Cysteine <=> D-Cysteine (R00903, EC 5.1.1.10). Catalysed by amino-acid racemase: RBB84_07985.
L-Cystine => Thiocysteine. L-Cystine + H2O <=> Pyruvate + Ammonia + Thiocysteine (R02408, EC 4.4.1.1, 4.4.1.13). Catalysed by cystathionine gamma-lyase: RBB84_10530; cysteine-S-conjugate beta-lyase: RBB84_16050.
L-Serine => Dehydroalanine. L-Serine <=> Dehydroalanine + H2O (R00590, EC 4.3.1.17). Catalysed by L-serine dehydratase: RBB84_17360.
O-Phospho-L-serine <=> 3-Phosphonooxypyruvate. O-Phospho-L-serine + 2-Oxoglutarate <=> 3-Phosphonooxypyruvate + L-Glutamate (R04173, EC 2.6.1.52). Catalysed by phosphoserine aminotransferase: serC (RBB84_00245).
3-Phosphonooxypyruvate <=> 3-Phospho-D-glycerate. 3-Phospho-D-glycerate + NAD+ <=> 3-Phosphonooxypyruvate + NADH + H+ (R01513, EC 1.1.1.95). Catalysed by D-3-phosphoglycerate dehydrogenase / 2-oxoglutarate reductase: serA (RBB84_10615).
O-Phospho-L-serine => L-Cysteine. O-Phospho-L-serine + Hydrogen sulfide <=> L-Cysteine + Orthophosphate (R07274, EC 2.5.1.47). Catalysed by cysteine synthase: RBB84_13990, cysK.

Modules complete in this genome
Cysteine biosynthesis, serine => cysteine (M00021)
Methionine degradation (M00035)
Cysteine biosynthesis, homocysteine + serine => cysteine (M00338)
Methionine biosynthesis, aspartate => homoserine => methionine (M00017)
